Nucleotide metabolism - Streptomyces luteireticuli
KEGG pathway slua01232
Organism: Streptomyces luteireticuli (Prokaryotes > Bacteria > Actinomycetota > Streptomyces)
Genes are placed on KEGG's reference pathway by orthology. The organism may not use every step.
Class: Pathway map

Deoxyribonucleotide biosynthesis, ADP/GDP/CDP/UDP => dATP/dGTP/dCTP/dUTP (module M00053, complete in this genome)
1) ADP => dADP. dADP + Thioredoxin disulfide + H2O <=> Thioredoxin + ADP (R02017, EC 1.17.4.1). Catalysed by ribonucleoside-diphosphate reductase alpha chain: AB8735_24735, AB8735_27680; ribonucleoside-diphosphate reductase beta chain: AB8735_24730.
2) dADP <=> dATP. ATP + dADP <=> ADP + dATP (R01137, EC 2.7.4.6). Catalysed by nucleoside-diphosphate kinase: ndk (AB8735_14230).
3) New starting compound: GDP => dGDP. dGDP + Thioredoxin disulfide + H2O <=> GDP + Thioredoxin (R02019, EC 1.17.4.1). Catalysed by ribonucleoside-diphosphate reductase alpha chain: AB8735_24735, AB8735_27680; ribonucleoside-diphosphate reductase beta chain: AB8735_24730.
4) dGDP <=> dGTP. ATP + dGDP <=> ADP + dGTP (R01857, EC 2.7.4.6). Catalysed by nucleoside-diphosphate kinase: ndk.
5) New starting compound: CDP => dCDP. dCDP + Thioredoxin disulfide + H2O <=> Thioredoxin + CDP (R02024, EC 1.17.4.1). Catalysed by ribonucleoside-diphosphate reductase alpha chain: AB8735_24735, AB8735_27680; ribonucleoside-diphosphate reductase beta chain: AB8735_24730.
6) dCDP <=> dCTP. ATP + dCDP <=> ADP + dCTP (R02326, EC 2.7.4.6). Catalysed by nucleoside-diphosphate kinase: ndk.
7) New starting compound: UDP <=> dUDP. dUDP + Thioredoxin disulfide + H2O <=> Thioredoxin + UDP (R02018, EC 1.17.4.1). Catalysed by ribonucleoside-diphosphate reductase alpha chain: AB8735_24735, AB8735_27680; ribonucleoside-diphosphate reductase beta chain: AB8735_24730.
8) dUDP <=> dUTP. ATP + dUDP <=> ADP + dUTP (R02331, EC 2.7.4.6). Catalysed by nucleoside-diphosphate kinase: ndk.

Pyrimidine deoxyribonucleotide biosynthesis, UDP => dTTP (module M00938, complete in this genome)
1) UDP <=> dUDP. Reaction R02018 (AB8735_24735, AB8735_27680, AB8735_24730), as in step 7 of module M00053.
2) dUDP <=> dUTP. Reaction R02331 (ndk), as in step 8 of module M00053.
3) dUTP => dUMP. dUTP + H2O <=> dUMP + Diphosphate (R02100, EC 3.6.1.23). Catalysed by dUTP diphosphatase: dut (AB8735_27955).
4) dUMP => dTMP. 5,10-Methylenetetrahydrofolate + dUMP + NADPH + H+ <=> Tetrahydrofolate + dTMP + NADP+ (R06613, EC 2.1.1.148). Catalysed by thymidylate synthase (FAD): thyX (AB8735_27415), thyX (AB8735_30810).
5) dTMP => dTDP. ATP + dTMP <=> ADP + dTDP (R02094, EC 2.7.4.9). Catalysed by dTMP kinase: AB8735_05005, tmk (AB8735_20720), AB8735_39250, AB8735_39265.
6) dTDP <=> dTTP. ATP + dTDP <=> ADP + dTTP (R02093, EC 2.7.4.6). Catalysed by nucleoside-diphosphate kinase: ndk.

Guanine ribonucleotide biosynthesis, IMP => GDP,GTP (module M00050, complete in this genome)
1) IMP => Xanthosine 5'-phosphate. IMP + NAD+ + H2O <=> Xanthosine 5'-phosphate + NADH + H+ (R01130, EC 1.1.1.205). Catalysed by IMP dehydrogenase: AB8735_17160, guaB (AB8735_17165).
2) Xanthosine 5'-phosphate => GMP. ATP + Xanthosine 5'-phosphate + Ammonia <=> AMP + Diphosphate + GMP (R01230, EC 6.3.5.2). Catalysed by GMP synthase (glutamine-hydrolysing): guaA (AB8735_22545). Alternatively: ATP + Xanthosine 5'-phosphate + L-Glutamine + H2O <=> AMP + Diphosphate + GMP + L-Glutamate (R01231, EC 6.3.5.2). Catalysed by GMP synthase (glutamine-hydrolysing): guaA.
3) GMP <=> GDP. ATP + GMP <=> ADP + GDP (R00332, EC 2.7.4.8). Catalysed by guanylate kinase: gmk (AB8735_08080).
4) GDP <=> GTP. ATP + GDP <=> ADP + GTP (R00330, EC 2.7.4.6). Catalysed by nucleoside-diphosphate kinase: ndk.

Pyrimidine ribonucleotide biosynthesis, UMP => UDP/UTP,CDP/CTP (module M00052, complete in this genome)
1) UMP <=> UDP. ATP + UMP <=> ADP + UDP (R00158, EC 2.7.4.22). Catalysed by uridylate kinase: pyrH (AB8735_27035).
2) UDP <=> UTP. ATP + UDP <=> ADP + UTP (R00156, EC 2.7.4.6). Catalysed by nucleoside-diphosphate kinase: ndk.
3) UTP => CTP. ATP + UTP + Ammonia <=> ADP + Orthophosphate + CTP (R00571, EC 6.3.4.2). Catalysed by CTP synthase: AB8735_09675. Alternatively: ATP + UTP + L-Glutamine + H2O <=> ADP + Orthophosphate + CTP + L-Glutamate (R00573, EC 6.3.4.2). Catalysed by CTP synthase: AB8735_09675.
4) CTP <=> CDP. ATP + CDP <=> ADP + CTP (R00570, EC 2.7.4.6). Catalysed by nucleoside-diphosphate kinase: ndk.

Adenine ribonucleotide biosynthesis, IMP => ADP,ATP (module M00049, complete in this genome)
1) IMP => N6-(1,2-Dicarboxyethyl)-AMP. GTP + IMP + L-Aspartate <=> GDP + Orthophosphate + N6-(1,2-Dicarboxyethyl)-AMP (R01135, EC 6.3.4.4). Catalysed by adenylosuccinate synthase: AB8735_18760.
2) N6-(1,2-Dicarboxyethyl)-AMP => AMP. N6-(1,2-Dicarboxyethyl)-AMP <=> Fumarate + AMP (R01083, EC 4.3.2.2). Catalysed by adenylosuccinate lyase: purB (AB8735_32420).
3) AMP <=> ADP. ATP + AMP <=> 2 ADP (R00127, EC 2.7.4.3). Catalysed by adenylate kinase: AB8735_17395.
4) ADP <=> ATP. ATP + NDP <=> ADP + Nucleoside triphosphate (R00331, EC 2.7.4.6). Catalysed by nucleoside-diphosphate kinase: ndk.

Adenine ribonucleotide degradation, AMP => Urate (module M00958, partly present)
1) AMP => IMP. Reaction R00181. No gene is listed for this step.
2) IMP => Inosine. IMP + H2O <=> Inosine + Orthophosphate (R01126, EC 3.1.3.5). Catalysed by 5'-nucleotidase: AB8735_21585; 5'-nucleotidase: AB8735_15205.
3) From the substrate of step 1: AMP => Adenosine. AMP + H2O <=> Adenosine + Orthophosphate (R00183, EC 3.1.3.5). Catalysed by 5'-nucleotidase: AB8735_21585; 5'-nucleotidase: AB8735_15205.
4) Adenosine => Inosine. Adenosine + H2O <=> Inosine + Ammonia (R01560, EC 3.5.4.4). Catalysed by adenosine deaminase: AB8735_02820, AB8735_17740, AB8735_23130; purine-nucleoside/S-methyl-5'-thioadenosine phosphorylase / adenosine deaminase: pgeF (AB8735_10990).
5) Inosine <=> Hypoxanthine. Inosine + Orthophosphate <=> Hypoxanthine + alpha-D-Ribose 1-phosphate (R01863, EC 2.4.2.1). Catalysed by purine-nucleoside phosphorylase: AB8735_23280; purine-nucleoside/S-methyl-5'-thioadenosine phosphorylase / adenosine deaminase: pgeF.
6) Hypoxanthine => Xanthine. Reaction R01768 or R01769. No gene is listed for this step.
7) Xanthine => Urate. Reaction R02103 or R02107. No gene is listed for this step.

Guanine ribonucleotide degradation, GMP => Urate (module M00959, partly present)
1) GMP => Guanosine. GMP + H2O <=> Guanosine + Orthophosphate (R01227, EC 3.1.3.5). Catalysed by 5'-nucleotidase: AB8735_21585; 5'-nucleotidase: AB8735_15205.
2) Guanosine <=> Guanine. Guanosine + Orthophosphate <=> Guanine + alpha-D-Ribose 1-phosphate (R02147, EC 2.4.2.1). Catalysed by purine-nucleoside phosphorylase: AB8735_23280; purine-nucleoside/S-methyl-5'-thioadenosine phosphorylase / adenosine deaminase: pgeF.
3) Guanine => Xanthine. Reaction R01676. No gene is listed for this step.
4) Xanthine => Urate. Reaction R02103 or R02107. No gene is listed for this step.

Further reactions
  Adenine <=> AMP. AMP + Diphosphate <=> Adenine + 5-Phospho-alpha-D-ribose 1-diphosphate (R00190, EC 2.4.2.7). Catalysed by adenine phosphoribosyltransferase: AB8735_08250.
  Hypoxanthine => IMP. IMP + Diphosphate <=> Hypoxanthine + 5-Phospho-alpha-D-ribose 1-diphosphate (R01132, EC 2.4.2.8). Catalysed by hypoxanthine phosphoribosyltransferase: hpt (AB8735_20985).
  GMP => IMP. IMP + Ammonia + NADP+ <=> GMP + NADPH + H+ (R01134, EC 1.7.1.7). Catalysed by GMP reductase: AB8735_08030.
  dGTP => Deoxyguanosine. dGTP + H2O <=> Deoxyguanosine + Triphosphate (R01856, EC 3.1.5.1). Catalysed by dGTPase: AB8735_13700.
  dGMP => Deoxyguanosine. dGMP + H2O <=> Deoxyguanosine + Orthophosphate (R01968, EC 3.1.3.5). Catalysed by 5'-nucleotidase: AB8735_21585; 5'-nucleotidase: AB8735_15205.
  Deoxyguanosine <=> Guanine. Deoxyguanosine + Orthophosphate <=> Guanine + 2-Deoxy-D-ribose 1-phosphate (R01969, EC 2.4.2.1). Catalysed by purine-nucleoside phosphorylase: AB8735_23280.
  Guanine => GMP. GMP + Diphosphate <=> Guanine + 5-Phospho-alpha-D-ribose 1-diphosphate (R01229, EC 2.4.2.8). Catalysed by hypoxanthine phosphoribosyltransferase: hpt.
  dGMP <=> dGDP. ATP + dGMP <=> ADP + dGDP (R02090, EC 2.7.4.8). Catalysed by guanylate kinase: gmk.
  Cytosine => Uracil. Cytosine + H2O <=> Uracil + Ammonia (R00974, EC 3.5.4.1). Catalysed by cytosine/creatinine deaminase: AB8735_17785.
  Uracil => UMP. UMP + Diphosphate <=> Uracil + 5-Phospho-alpha-D-ribose 1-diphosphate (R00966, EC 2.4.2.9). Catalysed by uracil phosphoribosyltransferase: upp (AB8735_20165); pyrimidine operon attenuation protein / uracil phosphoribosyltransferase: pyrR (AB8735_08125).
  UMP => Uridine. UMP + H2O <=> Uridine + Orthophosphate (R00963, EC 3.1.3.5). Catalysed by 5'-nucleotidase: AB8735_21585; 5'-nucleotidase: AB8735_15205.
  CMP => Cytidine. CMP + H2O <=> Cytidine + Orthophosphate (R00511, EC 3.1.3.5). Catalysed by 5'-nucleotidase: AB8735_21585; 5'-nucleotidase: AB8735_15205.
  CMP <=> CDP. ATP + CMP <=> ADP + CDP (R00512, EC 2.7.4.25). Catalysed by CMP/dCMP kinase: cmk (AB8735_09610).
  Cytidine => Uridine. Cytidine + H2O <=> Uridine + Ammonia (R01878, EC 3.5.4.5). Catalysed by cytidine deaminase: AB8735_02385, AB8735_17225, AB8735_23105.
  dUMP => dUDP. ATP + dUMP <=> ADP + dUDP (R02098, EC 2.7.4.9). Catalysed by dTMP kinase: AB8735_05005, tmk, AB8735_39250, AB8735_39265.
  dUMP => Deoxyuridine. dUMP + H2O <=> Deoxyuridine + Orthophosphate (R02102, EC 3.1.3.5). Catalysed by 5'-nucleotidase: AB8735_21585; 5'-nucleotidase: AB8735_15205.
  Deoxyuridine => dUMP. ATP + Deoxyuridine <=> ADP + dUMP (R02099, EC 2.7.1.21). Catalysed by thymidine kinase: AB8735_27875.
  dCMP => Deoxycytidine. dCMP + H2O <=> Deoxycytidine + Orthophosphate (R01664, EC 3.1.3.5). Catalysed by 5'-nucleotidase: AB8735_21585; 5'-nucleotidase: AB8735_15205.
  dCMP <=> dCDP. ATP + dCMP <=> ADP + dCDP (R01665, EC 2.7.4.25). Catalysed by CMP/dCMP kinase: cmk.
  Deoxycytidine => Deoxyuridine. Deoxycytidine + H2O <=> Deoxyuridine + Ammonia (R02485, EC 3.5.4.5). Catalysed by cytidine deaminase: AB8735_02385, AB8735_17225, AB8735_23105.
  dCTP => dUTP. dCTP + H2O <=> dUTP + Ammonia (R02325, EC 3.5.4.13). Catalysed by dCTP deaminase: AB8735_02390, AB8735_02395, dcd (AB8735_18920), AB8735_37520, AB8735_37995.
  dTMP => Thymidine. dTMP + H2O <=> Thymidine + Orthophosphate (R01569, EC 3.1.3.5). Catalysed by 5'-nucleotidase: AB8735_21585; 5'-nucleotidase: AB8735_15205.
  Thymidine => dTMP. ATP + Thymidine <=> ADP + dTMP (R01567, EC 2.7.1.21). Catalysed by thymidine kinase: AB8735_27875.
  Thymidine <=> Thymine. Thymidine + Orthophosphate <=> Thymine + 2-Deoxy-D-ribose 1-phosphate (R01570, EC 2.4.2.4). Catalysed by thymidine phosphorylase: AB8735_23110.
  dTTP => dTMP. dTTP + H2O <=> dTMP + Diphosphate (R11323, EC 3.6.1.-). Catalysed by nucleoside triphosphate pyrophosphatase: AB8735_23315.
  Adenosine <=> AMP. ATP + Adenosine <=> ADP + AMP (R00185, EC 2.7.1.20). Catalysed by adenosine kinase: AB8735_11340.
  Adenosine <=> Adenine. Adenosine + Orthophosphate <=> Adenine + alpha-D-Ribose 1-phosphate (R01561, EC 2.4.2.1). Catalysed by purine-nucleoside phosphorylase: AB8735_23280; purine-nucleoside/S-methyl-5'-thioadenosine phosphorylase / adenosine deaminase: pgeF.
  Xanthine => Xanthosine 5'-phosphate. Xanthosine 5'-phosphate + Diphosphate <=> Xanthine + 5-Phospho-alpha-D-ribose 1-diphosphate (R02142, EC 2.4.2.8). Catalysed by hypoxanthine phosphoribosyltransferase: hpt.
  Xanthosine 5'-phosphate => Xanthosine. Xanthosine 5'-phosphate + H2O <=> Xanthosine + Orthophosphate (R02719, EC 3.1.3.5). Catalysed by 5'-nucleotidase: AB8735_21585; 5'-nucleotidase: AB8735_15205.
  Xanthosine <=> Xanthine. Xanthosine + Orthophosphate <=> Xanthine + alpha-D-Ribose 1-phosphate (R02297, EC 2.4.2.1). Catalysed by purine-nucleoside phosphorylase: AB8735_23280.
  UTP => UMP. UTP + H2O <=> UMP + Diphosphate (R00662, EC 3.6.1.-). Catalysed by nucleoside triphosphate pyrophosphatase: AB8735_23315.
  CTP => CMP. CTP + H2O <=> CMP + Diphosphate (R00515, EC 3.6.1.-). Catalysed by nucleoside triphosphate pyrophosphatase: AB8735_23315.
  XTP => Xanthosine 5'-phosphate. XTP + H2O <=> Xanthosine 5'-phosphate + Diphosphate (R02720, EC 3.6.1.66). Catalysed by XTP/dITP diphosphohydrolase: rdgB (AB8735_15405).
  dIDP <=> dITP. ATP + dIDP <=> ADP + dITP (R03530, EC 2.7.4.6). Catalysed by nucleoside-diphosphate kinase: ndk.
  dITP => 2'-Deoxyinosine 5'-phosphate. dITP + H2O <=> 2'-Deoxyinosine 5'-phosphate + Diphosphate (R03531, EC 3.6.1.66). Catalysed by XTP/dITP diphosphohydrolase: rdgB.
  2'-Deoxyinosine 5'-phosphate => Deoxyinosine. 2'-Deoxyinosine 5'-phosphate + H2O <=> Deoxyinosine + Orthophosphate (R12958, EC 3.1.3.5). Catalysed by 5'-nucleotidase: AB8735_21585; 5'-nucleotidase: AB8735_15205.
  Deoxyinosine <=> Hypoxanthine. Deoxyinosine + Orthophosphate <=> Hypoxanthine + 2-Deoxy-D-ribose 1-phosphate (R02748, EC 2.4.2.1). Catalysed by purine-nucleoside phosphorylase: AB8735_23280.
  IDP <=> ITP. ATP + IDP <=> ADP + ITP (R00722, EC 2.7.4.6). Catalysed by nucleoside-diphosphate kinase: ndk.
  dAMP <=> dADP. ATP + dAMP <=> ADP + dADP (R01547, EC 2.7.4.3). Catalysed by adenylate kinase: AB8735_17395.
  dAMP => Deoxyadenosine. dAMP + H2O <=> Deoxyadenosine + Orthophosphate (R02088, EC 3.1.3.5). Catalysed by 5'-nucleotidase: AB8735_21585; 5'-nucleotidase: AB8735_15205.
  Deoxyadenosine => Deoxyinosine. Deoxyadenosine + H2O <=> Deoxyinosine + Ammonia (R02556, EC 3.5.4.4). Catalysed by adenosine deaminase: AB8735_02820, AB8735_17740, AB8735_23130.
  Deoxyadenosine <=> Adenine. Deoxyadenosine + Orthophosphate <=> Adenine + 2-Deoxy-D-ribose 1-phosphate (R02557, EC 2.4.2.1). Catalysed by purine-nucleoside phosphorylase: AB8735_23280.

Modules complete in this genome
  Adenine ribonucleotide biosynthesis, IMP => ADP,ATP (M00049)
  Guanine ribonucleotide biosynthesis, IMP => GDP,GTP (M00050)
  Pyrimidine ribonucleotide biosynthesis, UMP => UDP/UTP,CDP/CTP (M00052)
  Deoxyribonucleotide biosynthesis, ADP/GDP/CDP/UDP => dATP/dGTP/dCTP/dUTP (M00053)
  Pyrimidine deoxyribonucleotide biosynthesis, UDP => dTTP (M00938)
